# Carbon metabolism - Uloborus diversus
KEGG pathway udv01200
Organism: Uloborus diversus (Eukaryotes > Animals > other Arthropods > Chelicerates)
The steps and any description are KEGG's general ones. This genome's genes are matched to them by orthology.
Only part of this genome's gene assignments is listed here.
Class: Pathway map

Carbon metabolism is the most basic aspect of life. This map presents an overall view of central carbon metabolism, where the number of carbons is shown for each compound denoted by a circle, excluding a cofactor (CoA, CoM, THF, or THMPT) that is replaced by an asterisk. The map contains carbon utilization pathways of glycolysis (map00010), pentose phosphate pathway (map00030), and citrate cycle (map00020), and six known carbon fixation pathways (map00710 and map00720) as well as some pathways of methane metabolism (map00680). The six carbon fixation pathways are: (1) reductive pentose phosphate cycle (Calvin cycle) in plants and cyanobacteria that perform oxygenic photosynthesis, (2) reductive citrate cycle in photosynthetic green sulfur bacteria and some chemolithoautotrophs, (3) 3-hydroxypropionate bi-cycle in photosynthetic green nonsulfur bacteria, two variants of 4-hydroxybutyrate pathways in Crenarchaeota called (4) hydroxypropionate-hydroxybutyrate cycle and (5) dicarboxylate-hydroxybutyrate cycle, and (6) reductive acetyl-CoA pathway in methanogenic bacteria.

## Pentose phosphate pathway (Pentose phosphate cycle) (module M00004, complete in this genome)
(1) beta-D-Glucose 6-phosphate => D-Glucono-1,5-lactone 6-phosphate. beta-D-Glucose 6-phosphate + NADP+ <=> D-Glucono-1,5-lactone 6-phosphate + NADPH + H+ (R02736, EC 1.1.1.363, 1.1.1.49). Catalysed by glucose-6-phosphate 1-dehydrogenase: 129217593, 129225139. Alternatively: beta-D-Glucose 6-phosphate + NAD+ <=> D-Glucono-1,5-lactone 6-phosphate + NADH + H+ (R10907, EC 1.1.1.363). Catalysed by glucose-6-phosphate 1-dehydrogenase: 129217593, 129225139.
(2) D-Glucono-1,5-lactone 6-phosphate => 6-Phospho-D-gluconate. D-Glucono-1,5-lactone 6-phosphate + H2O <=> 6-Phospho-D-gluconate (R02035, EC 3.1.1.31). Catalysed by 6-phosphogluconolactonase: 129226149, 129234021.
(3) 6-Phospho-D-gluconate => D-Ribulose 5-phosphate. 6-Phospho-D-gluconate + NADP+ <=> D-Ribulose 5-phosphate + CO2 + NADPH + H+ (R01528, EC 1.1.1.44). Catalysed by 6-phosphogluconate dehydrogenase: Pgd (129225577). Alternatively: 6-Phospho-D-gluconate + NAD+ <=> D-Ribulose 5-phosphate + CO2 + NADH + H+ (R10221, EC 1.1.1.343). Catalysed by 6-phosphogluconate dehydrogenase: Pgd.
(4) D-Ribulose 5-phosphate <=> D-Xylulose 5-phosphate (R01529, EC 5.1.3.1). Catalysed by ribulose-phosphate 3-epimerase: Rpe (129227801).
(5) From the product of step 3: D-Ribulose 5-phosphate <=> D-Ribose 5-phosphate. D-Ribose 5-phosphate <=> D-Ribulose 5-phosphate (R01056, EC 5.3.1.6). Catalysed by ribose 5-phosphate isomerase A: Rpi (129221966).
(6) D-Ribose 5-phosphate + D-Xylulose 5-phosphate <=> Sedoheptulose 7-phosphate + D-Glyceraldehyde 3-phosphate. Sedoheptulose 7-phosphate + D-Glyceraldehyde 3-phosphate <=> D-Ribose 5-phosphate + D-Xylulose 5-phosphate (R01641, EC 2.2.1.1). Catalysed by transketolase: 129217413, 129234639.
(7) Sedoheptulose 7-phosphate + D-Glyceraldehyde 3-phosphate <=> D-Erythrose 4-phosphate + D-Fructose 6-phosphate (R08575, EC 2.2.1.2). Catalysed by transaldolase: Taldo (129225252).
(8) D-Erythrose 4-phosphate + D-Xylulose 5-phosphate <=> D-Fructose 6-phosphate + D-Glyceraldehyde 3-phosphate. D-Fructose 6-phosphate + D-Glyceraldehyde 3-phosphate <=> D-Erythrose 4-phosphate + D-Xylulose 5-phosphate (R01067, EC 2.2.1.1). Catalysed by transketolase: 129217413, 129234639.
(9) D-Fructose 6-phosphate <=> alpha-D-Glucose 6-phosphate. alpha-D-Glucose 6-phosphate <=> D-Fructose 6-phosphate (R13199, EC 5.3.1.9). Catalysed by glucose-6-phosphate isomerase: Pgi (129216073).
(10) alpha-D-Glucose 6-phosphate <=> beta-D-Glucose 6-phosphate (R02739, EC 5.3.1.9). Catalysed by glucose-6-phosphate isomerase: Pgi.

## Glycolysis (Embden-Meyerhof pathway), glucose => pyruvate (module M00001, complete in this genome)
(1) alpha-D-Glucose => alpha-D-Glucose 6-phosphate. ATP + alpha-D-Glucose <=> ADP + alpha-D-Glucose 6-phosphate (R01786, EC 2.7.1.1). Catalysed by hexokinase: 129218892, 129219222, 129220873, 129220879, 129231784. Alternatively: alpha-D-Glucose + ADP <=> alpha-D-Glucose 6-phosphate + AMP (R09085, EC 2.7.1.147). Catalysed by ADP-dependent glucokinase: 129229460.
(2) alpha-D-Glucose 6-phosphate <=> D-Fructose 6-phosphate. Reaction R13199 (Pgi), as in step 9 of module M00004.
(3) D-Fructose 6-phosphate => D-Fructose 1,6-bisphosphate. ATP + D-Fructose 6-phosphate <=> ADP + D-Fructose 1,6-bisphosphate (R00756, EC 2.7.1.11). Catalysed by 6-phosphofructokinase 1: 129231202, 129232198.
(4) D-Fructose 1,6-bisphosphate <=> Glycerone phosphate + D-Glyceraldehyde 3-phosphate (R01068, EC 4.1.2.13). Catalysed by fructose-bisphosphate aldolase, class I: Ald1 (129227486).
(5) Glycerone phosphate <=> D-Glyceraldehyde 3-phosphate. D-Glyceraldehyde 3-phosphate <=> Glycerone phosphate (R01015, EC 5.3.1.1). Catalysed by triosephosphate isomerase (TIM): Tpi (129226411).
(6) D-Glyceraldehyde 3-phosphate <=> 3-Phospho-D-glyceroyl phosphate. D-Glyceraldehyde 3-phosphate + Orthophosphate + NAD+ <=> 3-Phospho-D-glyceroyl phosphate + NADH + H+ (R01061, EC 1.2.1.12). Catalysed by glyceraldehyde 3-phosphate dehydrogenase (phosphorylating): 129229984.
(7) 3-Phospho-D-glyceroyl phosphate <=> 3-Phospho-D-glycerate. ATP + 3-Phospho-D-glycerate <=> ADP + 3-Phospho-D-glyceroyl phosphate (R01512, EC 2.7.2.3). Catalysed by phosphoglycerate kinase: Pgk (129235137).
(8) 3-Phospho-D-glycerate <=> 2-Phospho-D-glycerate. 2-Phospho-D-glycerate <=> 3-Phospho-D-glycerate (R01518, EC 5.4.2.12). Catalysed by 2,3-bisphosphoglycerate-independent phosphoglycerate mutase: 129218895.
(9) 2-Phospho-D-glycerate <=> Phosphoenolpyruvate. 2-Phospho-D-glycerate <=> Phosphoenolpyruvate + H2O (R00658, EC 4.2.1.11). Catalysed by enolase 1/2/3: Eno (129224438).
(10) Phosphoenolpyruvate => Pyruvate. ATP + Pyruvate <=> ADP + Phosphoenolpyruvate (R00200, EC 2.7.1.40). Catalysed by pyruvate kinase: 129222504, 129231877.

## Citrate cycle (TCA cycle, Krebs cycle) (module M00009, complete in this genome)
(1) Acetyl-CoA + Oxaloacetate <=> Citrate. Citrate + CoA <=> Acetyl-CoA + H2O + Oxaloacetate (R00351, EC 2.3.3.1). Catalysed by citrate synthase: 129221341, 129222246, kdn (129222834), 129232262.
(2) Citrate => Isocitrate. Citrate <=> cis-Aconitate + H2O (R01325, EC 4.2.1.3). Catalysed by aconitate hydratase: 129231733, 129231748, 129231756, 129235308. Then: Isocitrate <=> cis-Aconitate + H2O (R01900, EC 4.2.1.3). Catalysed by aconitate hydratase: 129231733, 129231748, 129231756, 129235308. Alternatively: Citrate <=> Isocitrate (R01324, EC 4.2.1.3). Catalysed by aconitate hydratase: 129231733, 129231748, 129231756, 129235308.
(3) Isocitrate => 2-Oxoglutarate. Isocitrate + NADP+ <=> Oxalosuccinate + NADPH + H+ (R01899, EC 1.1.1.42). Catalysed by isocitrate dehydrogenase: Idh (129221269), 129232347, 129233885. Then: Oxalosuccinate <=> 2-Oxoglutarate + CO2 (R00268, EC 1.1.1.42). Catalysed by isocitrate dehydrogenase: Idh, 129232347, 129233885. Alternatively: Isocitrate + NADP+ <=> 2-Oxoglutarate + CO2 + NADPH + H+ (R00267, EC 1.1.1.42). Catalysed by isocitrate dehydrogenase: Idh, 129232347, 129233885. Alternatively: Isocitrate + NAD+ <=> 2-Oxoglutarate + CO2 + NADH + H+ (R00709, EC 1.1.1.41). Catalysed by isocitrate dehydrogenase (NAD+): 129220664, 129221266, Idh3b (129229300), Idh3a (129229369).
(4) 2-Oxoglutarate + Enzyme N6-(lipoyl)lysine => [Dihydrolipoyllysine-residue succinyltransferase] S-succinyldihydrolipoyllysine. 2-Oxoglutarate + Thiamin diphosphate <=> 3-Carboxy-1-hydroxypropyl-ThPP + CO2 (R00621, EC 1.2.4.2). Catalysed by 2-oxoglutarate dehydrogenase E1 component: Nc73EF (129221530). Then: 3-Carboxy-1-hydroxypropyl-ThPP + Enzyme N6-(lipoyl)lysine <=> [Dihydrolipoyllysine-residue succinyltransferase] S-succinyldihydrolipoyllysine + Thiamin diphosphate (R03316, EC 1.2.4.2). Catalysed by 2-oxoglutarate dehydrogenase E1 component: Nc73EF. Alternatively: 2-Oxoglutarate + Enzyme N6-(lipoyl)lysine <=> [Dihydrolipoyllysine-residue succinyltransferase] S-succinyldihydrolipoyllysine + CO2 (R01700, EC 1.2.4.2). Catalysed by 2-oxoglutarate dehydrogenase E1 component: Nc73EF.
(5) [Dihydrolipoyllysine-residue succinyltransferase] S-succinyldihydrolipoyllysine => Succinyl-CoA + Enzyme N6-(dihydrolipoyl)lysine. Succinyl-CoA + Enzyme N6-(dihydrolipoyl)lysine <=> CoA + [Dihydrolipoyllysine-residue succinyltransferase] S-succinyldihydrolipoyllysine (R02570, EC 2.3.1.61). Catalysed by 2-oxoglutarate dehydrogenase E2 component (dihydrolipoamide succinyltransferase): 129220017.
(6) Enzyme N6-(dihydrolipoyl)lysine => Enzyme N6-(lipoyl)lysine. Enzyme N6-(dihydrolipoyl)lysine + NAD+ <=> Enzyme N6-(lipoyl)lysine + NADH + H+ (R07618, EC 1.8.1.4). Catalysed by dihydrolipoyl dehydrogenase: 129222681.
(7) Succinyl-CoA <=> Succinate. GTP + Succinate + CoA <=> GDP + Orthophosphate + Succinyl-CoA (R00432, EC 6.2.1.4). Catalysed by succinyl-CoA synthetase alpha subunit: 129219310, Scsalpha1 (129219730); succinyl-CoA synthetase beta subunit: 129220372, 129220374, ScsbetaG (129234434). Alternatively: ITP + Succinate + CoA <=> IDP + Orthophosphate + Succinyl-CoA (R00727, EC 6.2.1.4). Catalysed by succinyl-CoA synthetase alpha subunit: 129219310, Scsalpha1; succinyl-CoA synthetase beta subunit: 129220372, 129220374, ScsbetaG.
(8) Succinate <=> Fumarate. Quinone + Succinate <=> Hydroquinone + Fumarate (R02164, EC 1.3.5.1). Catalysed by succinate dehydrogenase (ubiquinone) flavoprotein subunit: SdhA (129233512); succinate dehydrogenase (ubiquinone) iron-sulfur subunit: SdhB (129222041); succinate dehydrogenase (ubiquinone) cytochrome b560 subunit: 129233858; succinate dehydrogenase (ubiquinone) membrane anchor subunit: SdhD (129229829).
(9) Fumarate <=> (S)-Malate. (S)-Malate <=> Fumarate + H2O (R01082, EC 4.2.1.2). Catalysed by fumarate hydratase, class II: 129232677.
(10) (S)-Malate <=> Oxaloacetate. (S)-Malate + NAD+ <=> Oxaloacetate + NADH + H+ (R00342, EC 1.1.1.37). Catalysed by malate dehydrogenase: Mdh1 (129224176); malate dehydrogenase: 129222790.

## Glycine cleavage system (module M00621, complete in this genome)
(1) Glycine + Lipoylprotein <=> [Protein]-S8-aminomethyldihydrolipoyllysine + CO2 (R03425, EC 1.4.4.2). Catalysed by glycine cleavage system P protein (glycine dehydrogenase): 129231052.
(2) [Protein]-S8-aminomethyldihydrolipoyllysine + Tetrahydrofolate <=> Dihydrolipoylprotein + 5,10-Methylenetetrahydrofolate + Ammonia (R04125, EC 2.1.2.10). Catalysed by glycine cleavage system T protein (aminomethyltransferase): 129231661.
(3) Dihydrolipoylprotein => Lipoylprotein. Dihydrolipoylprotein + NAD+ <=> Lipoylprotein + NADH + H+ (R03815, EC 1.8.1.4). Catalysed by dihydrolipoyl dehydrogenase: 129222681.
(4) From the substrate of step 2: Glycine + Tetrahydrofolate => Ammonia + 5,10-Methylenetetrahydrofolate. Glycine + Tetrahydrofolate + NAD+ <=> 5,10-Methylenetetrahydrofolate + Ammonia + CO2 + NADH + H+ (R01221, EC 1.4.1.27). Catalysed by glycine cleavage system P protein (glycine dehydrogenase): 129231052; dihydrolipoyl dehydrogenase: 129222681; glycine cleavage system T protein (aminomethyltransferase): 129231661; glycine cleavage system H protein: ppl (129229887).

## Serine biosynthesis, glycerate-3P => serine (module M00020, complete in this genome)
(1) 3-Phospho-D-glycerate => 3-Phosphonooxypyruvate. 3-Phospho-D-glycerate + NAD+ <=> 3-Phosphonooxypyruvate + NADH + H+ (R01513, EC 1.1.1.95). Catalysed by D-3-phosphoglycerate dehydrogenase / 2-oxoglutarate reductase: 129227330.
(2) 3-Phosphonooxypyruvate => O-Phospho-L-serine. O-Phospho-L-serine + 2-Oxoglutarate <=> 3-Phosphonooxypyruvate + L-Glutamate (R04173, EC 2.6.1.52). Catalysed by phosphoserine aminotransferase: 129218755, 129222057.
(3) O-Phospho-L-serine => L-Serine. O-Phospho-L-serine + H2O <=> L-Serine + Orthophosphate (R00582, EC 3.1.3.3). Catalysed by phosphoserine phosphatase: 129221546, 129227015, 129233289.

## Propanoyl-CoA metabolism, propanoyl-CoA => succinyl-CoA (module M00741, complete in this genome)
(1) Propanoyl-CoA => (S)-Methylmalonyl-CoA. ATP + Propanoyl-CoA + HCO3- <=> ADP + Orthophosphate + (S)-Methylmalonyl-CoA (R01859, EC 6.4.1.3). Catalysed by propionyl-CoA carboxylase alpha subunit: 129217086; propionyl-CoA carboxylase beta subunit: 129216807, 129217710.
(2) (S)-Methylmalonyl-CoA => (R)-Methylmalonyl-CoA. (R)-Methylmalonyl-CoA <=> (S)-Methylmalonyl-CoA (R02765, EC 5.1.99.1). Catalysed by methylmalonyl-CoA/ethylmalonyl-CoA epimerase: 129221914.
(3) (R)-Methylmalonyl-CoA <=> Succinyl-CoA (R00833, EC 5.4.99.2). Catalysed by methylmalonyl-CoA mutase: 129216211.

## Photorespiration (module M00532, partly present)
(1) D-Ribulose 1,5-bisphosphate => 2-Phosphoglycolate + 3-Phospho-D-glycerate. Reaction R03140.
(2) 2-Phosphoglycolate => Glycolate. 2-Phosphoglycolate + H2O <=> Glycolate + Orthophosphate (R01334, EC 3.1.3.18). Catalysed by phosphoglycolate phosphatase: 129220386.
(3) Glycolate + Oxygen <=> Glyoxylate + Hydrogen peroxide (R00475, EC 1.1.3.15). Catalysed by (S)-2-hydroxy-acid oxidase: 129225564, 129225809, 129225810, 129225813, 129225814, 129226483, 129226522, 129226529, 129226733, 129234445.
(4) Hydrogen peroxide => Oxygen. 2 Hydrogen peroxide <=> Oxygen + 2 H2O (R00009, EC 1.11.1.6). Catalysed by catalase: 129220617, 129226071, 129226468, 129226772, 129226773, 129231363, 129231374, 129232077, 129234267.
(5) From the product of step 3: Glyoxylate + L-Glutamate => 2-Oxoglutarate + Glycine. Glycine + 2-Oxoglutarate <=> Glyoxylate + L-Glutamate (R00372, EC 2.6.1.44). Catalysed by alanine-glyoxylate transaminase / (R)-3-amino-2-methylpropionate-pyruvate transaminase: 129231106, 129231231; alanine-glyoxylate transaminase / serine-glyoxylate transaminase / serine-pyruvate transaminase: Agxt (129218051).
  Alternative to step 5: Glyoxylate => Glycine. L-Alanine + Glyoxylate <=> Pyruvate + Glycine (R00369, EC 2.6.1.44). Catalysed by alanine-glyoxylate transaminase / (R)-3-amino-2-methylpropionate-pyruvate transaminase: 129231106, 129231231; alanine-glyoxylate transaminase / serine-glyoxylate transaminase / serine-pyruvate transaminase: Agxt.
(6) Glycine => L-Serine. 5,10-Methylenetetrahydrofolate + Glycine + H2O <=> Tetrahydrofolate + L-Serine (R00945, EC 2.1.2.1). Catalysed by glycine hydroxymethyltransferase: 129219462, 129227349, 129232318.
(7) L-Serine + Glyoxylate <=> Hydroxypyruvate + Glycine (R00588, EC 2.6.1.45). Catalysed by alanine-glyoxylate transaminase / serine-glyoxylate transaminase / serine-pyruvate transaminase: Agxt.
(8) Hydroxypyruvate => D-Glycerate. Reaction R01388 or R01392.
(9) D-Glycerate => 3-Phospho-D-glycerate. Reaction R01514.
(10) From the product of step 7: Glycine => Ammonia. Reaction R01221 (129231052, 129222681, 129231661, ppl), as in step 4 of module M00621.

## Malonate semialdehyde pathway, propanoyl-CoA => acetyl-CoA (module M00013, partly present)
(1) Propanoyl-CoA => Propenoyl-CoA. Electron-transferring flavoprotein + Propanoyl-CoA <=> Reduced electron-transferring flavoprotein + Propenoyl-CoA (R04432, EC 1.3.8.1). Catalysed by butyryl-CoA dehydrogenase: 129229317, Arc42 (129234612). Alternatively: Propanoyl-CoA + Oxygen <=> Propenoyl-CoA + Hydrogen peroxide (R12356, EC 1.3.3.6). Catalysed by acyl-CoA oxidase: ACOX1 (129217771), 129223269, 129223280, 129224058.
(2) Propenoyl-CoA => 3-Hydroxypropionyl-CoA. 3-Hydroxypropionyl-CoA <=> Propenoyl-CoA + H2O (R03045, EC 4.2.1.17). Catalysed by enoyl-CoA hydratase: Echs1 (129216003).
(3) 3-Hydroxypropionyl-CoA => 3-Hydroxypropanoate. 3-Hydroxypropanoate + CoA <=> 3-Hydroxypropionyl-CoA + H2O (R03158, EC 3.1.2.4). Catalysed by 3-hydroxyisobutyryl-CoA hydrolase: 129219750, 129225924, 129233441.
(4) 3-Hydroxypropanoate => 3-Oxopropanoate. Reaction R01608.
(5) 3-Oxopropanoate => Acetyl-CoA. Reaction R00705 or R00706.

## Further reactions
  Crotonoyl-CoA <=> (S)-3-Hydroxybutanoyl-CoA. (S)-3-Hydroxybutanoyl-CoA <=> Crotonoyl-CoA + H2O (R03026, EC 4.2.1.17). Catalysed by enoyl-CoA hydratase: Echs1.
  Acetoacetyl-CoA <=> Acetyl-CoA. 2 Acetyl-CoA <=> CoA + Acetoacetyl-CoA (R00238, EC 2.3.1.9). Catalysed by acetyl-CoA C-acetyltransferase: 129221478, 129221871, 129233920.
  (2S)-Ethylmalonyl-CoA <=> (2R)-Ethylmalonyl-CoA (R09979, EC 5.1.99.1). Catalysed by methylmalonyl-CoA/ethylmalonyl-CoA epimerase: 129221914.
  D-Erythrose 4-phosphate + Glycerone phosphate => Sedoheptulose 1,7-bisphosphate. Sedoheptulose 1,7-bisphosphate <=> Glycerone phosphate + D-Erythrose 4-phosphate (R01829, EC 4.1.2.13). Catalysed by fructose-bisphosphate aldolase, class I: Ald1.
  Pyruvate => Oxaloacetate. ATP + Pyruvate + HCO3- <=> ADP + Orthophosphate + Oxaloacetate (R00344, EC 6.4.1.1). Catalysed by pyruvate carboxylase: 129224602, 129224605.
  D-Glycerate => 2-Phospho-D-glycerate. D-Glycerate + ATP <=> 2-Phospho-D-glycerate + ADP (R08572, EC 2.7.1.165). Catalysed by glycerate 2-kinase: 129219716.
  Oxaloacetate <=> L-Aspartate. L-Aspartate + 2-Oxoglutarate <=> Oxaloacetate + L-Glutamate (R00355, EC 2.6.1.1). Catalysed by aspartate aminotransferase, cytoplasmic: 129219054, Got1 (129223811), 129225174; aspartate aminotransferase, mitochondrial: Got2 (129224796).
  Pyruvate <=> L-Alanine. L-Alanine + 2-Oxoglutarate <=> Pyruvate + L-Glutamate (R00258, EC 2.6.1.2). Catalysed by alanine transaminase: 129218645, 129225729, 129226631, 129230348.
  Acetate => Acetyl-CoA. ATP + Acetate + CoA <=> AMP + Diphosphate + Acetyl-CoA (R00235, EC 6.2.1.1). Catalysed by acetyl-CoA synthetase: 129217363, 129219023, 129226604.
  (S)-Malate <=> Pyruvate + CO2. (S)-Malate + NADP+ <=> Pyruvate + CO2 + NADPH + H+ (R00216, EC 1.1.1.40). Catalysed by malate dehydrogenase (oxaloacetate-decarboxylating)(NADP+): 129225576.
  D-Ribose 5-phosphate <=> 5-Phospho-alpha-D-ribose 1-diphosphate. ATP + D-Ribose 5-phosphate <=> AMP + 5-Phospho-alpha-D-ribose 1-diphosphate (R01049, EC 2.7.6.1). Catalysed by ribose-phosphate pyrophosphokinase: Prps (129221387), 129234391.
  2-Oxoglutarate <=> L-Glutamate. L-Glutamate + NADP+ + H2O <=> 2-Oxoglutarate + Ammonia + NADPH + H+ (R00248, EC 1.4.1.3). Catalysed by glutamate dehydrogenase (NAD(P)+): Gdh (129222677).
  Pyruvate => Acetyl-CoA. Pyruvate + CoA + NAD+ <=> Acetyl-CoA + CO2 + NADH + H+ (R00209, EC 1.2.1.104). Catalysed by pyruvate dehydrogenase E1 component subunit beta: Pdhb (129233258); dihydrolipoyl dehydrogenase: 129222681; pyruvate dehydrogenase E2 component (dihydrolipoyllysine-residue acetyltransferase): muc (129232800).
  Butanoyl-CoA => Crotonoyl-CoA. Butanoyl-CoA + FAD <=> FADH2 + Crotonoyl-CoA (R01175, EC 1.3.3.6, 1.3.8.1). Catalysed by acyl-CoA oxidase: ACOX1, 129223269, 129223280, 129224058; butyryl-CoA dehydrogenase: 129229317, Arc42.
  2-Oxoglutarate => Succinyl-CoA. 2-Oxoglutarate + CoA + NAD+ <=> Succinyl-CoA + CO2 + NADH + H+ (R08549, EC 1.2.1.105). Catalysed by 2-oxoglutarate dehydrogenase E1 component: Nc73EF; dihydrolipoyl dehydrogenase: 129222681; 2-oxoglutarate dehydrogenase E2 component (dihydrolipoamide succinyltransferase): 129220017.
  alpha-D-Glucose 6-phosphate <=> beta-D-Fructose 6-phosphate (R02740, EC 5.3.1.9). Catalysed by glucose-6-phosphate isomerase: Pgi.
  Formaldehyde => Formate. S-Formylglutathione + H2O <=> Formate + Glutathione (R00527, EC 3.1.2.12). Catalysed by S-formylglutathione hydrolase: 129224455.
  Formaldehyde => Formate. S-(Hydroxymethyl)glutathione + NAD+ <=> S-Formylglutathione + NADH + H+ (R06983, EC 1.1.1.284). Catalysed by S-(hydroxymethyl)glutathione dehydrogenase / alcohol dehydrogenase: Fdh (129228124), 129230261, 129230692, 129230693.
  D-Glucono-1,5-lactone => D-Gluconic acid. D-Glucono-1,5-lactone + H2O <=> D-Gluconic acid (R01519, EC 3.1.1.17). Catalysed by gluconolactonase: 129218127.

## Modules complete in this genome
  Serine biosynthesis, glycerate-3P => serine (M00020)
  Citrate cycle, first carbon oxidation, oxaloacetate => 2-oxoglutarate (M00010)
  Citrate cycle, second carbon oxidation, 2-oxoglutarate => oxaloacetate (M00011)
  Glycolysis, core module involving three-carbon compounds (M00002)
  Pentose phosphate pathway (Pentose phosphate cycle) (M00004)
  PRPP biosynthesis, ribose-5P => PRPP (M00005)
  Pentose phosphate pathway, oxidative phase, glucose-6P => ribulose-5P (M00006)
  Glycolysis (Embden-Meyerhof pathway), glucose => pyruvate (M00001)
  Pentose phosphate pathway, non-oxidative phase, fructose-6P => ribose-5P (M00007)
  Citrate cycle (TCA cycle, Krebs cycle) (M00009)
  Propanoyl-CoA metabolism, propanoyl-CoA => succinyl-CoA (M00741)
  Glycine cleavage system (M00621)
